Path2Models BMID000000140347: Pentose phosphate pathway
Organism: Aggregatibacter actinomycetemcomitans ANH9381
24 reactions and 44 genes.
The model assigns no subsystems; reactions are grouped by the KEGG pathway of their KEGG reaction, so a group may be only a fragment of its pathway. Arrows are two-way because the pipeline did not curate directions.

1. D-fructose-1,6-bisphosphate D-glyceraldehyde-3-phosphate-lyase (glycerone-phosphate-forming) (MNXR2184_i), EC 4.1.2.13
   D-fructofuranose 1,6-bisphosphate(4-) <-> D-glyceraldehyde 3-phosphate + glycerone phosphate  (intracellular)
   Genes: ANH9381_0677 or MetaCyc_GHNV_345_MONOMER or MetaCyc_GHNV_651_MONOMER or MetaCyc_GHNV_1673_MONOMER

2. 2-dehydro-3-deoxy-D-gluconate-6-phosphate D-glyceraldehyde-3-phosphate-lyase (MNXR1488_i), EC 4.1.2.-, 4.1.2.14
   pyruvate + D-glyceraldehyde 3-phosphate <-> 2-dehydro-3-deoxy-6-phosphonato-D-gluconate(3-)  (intracellular)
   Genes: ANH9381_1876

3. ATP:2-dehydro-3-deoxy-D-gluconate 6-phosphotransferase (MNXR1485_i), EC 2.7.1.45
   H(+) + 2-dehydro-3-deoxy-6-phosphonato-D-gluconate(3-) + ADP <-> ATP + 2-dehydro-3-deoxy-D-gluconate  (intracellular)
   Genes: ANH9381_1879 or MetaCyc_GHNV_1801_MONOMER

4. 2-deoxy-D-ribose-5-phosphate acetaldehyde-lyase (D-glyceraldehyde-3-phosphate-forming) (MNXR1794_i), EC 4.1.2.4
   D-glyceraldehyde 3-phosphate + acetaldehyde <-> 2-deoxy-D-ribofuranose 5-phosphate(2-)  (intracellular)
   Genes: ANH9381_0604 or MetaCyc_GHNV_578_MONOMER

5. R02750 (MNXR34453_i), EC 2.7.1.15
   H(+) + 2-deoxy-D-ribofuranose 5-phosphate(2-) + ADP <-> ATP + Deoxyribose  (intracellular)
   Genes: ANH9381_0299

6. 2-deoxy-D-ribose 1-phosphate 1,5-phosphomutase (MNXR4396_i), EC 5.4.2.7
   2-deoxy-alpha-D-ribose 1-phosphate(2-) <-> 2-deoxy-D-ribofuranose 5-phosphate(2-)  (intracellular)
   Genes: MetaCyc_GHNV_448_MONOMER

7. Sedoheptulose-7-phosphate:D-glyceraldehyde-3-phosphate glycolaldehyde transferase (MNXR56324_i), EC 2.2.1.1
   sedoheptulose 7-phosphate(2-) + D-glyceraldehyde 3-phosphate <-> D-xylulose 5-phosphate(2-) + D-ribose 5-phosphate  (intracellular)
   Genes: ANH9381_0593 or ANH9381_2025 or ANH9381_2026 or MetaCyc_GHNV_568_MONOMER or MetaCyc_GHNV_1941_MONOMER

8. ATP:D-ribose-5-phosphate diphosphotransferase (MNXR55861_i), EC 2.7.6.1
   H(+) + AMP + 5-phosphoribosyl diphosphate <-> ATP + D-ribose 5-phosphate  (intracellular)
   Genes: ANH9381_2163 or MetaCyc_GHNV_2072_MONOMER

9. ATP:D-ribose 5-phosphotransferase (MNXR57089_i), EC 2.7.1.15
   H(+) + ADP + D-ribose 5-phosphate <-> ATP + beta-D-ribose  (intracellular)
   Genes: ANH9381_0299

10. D-ribose-5-phosphate aldose-ketose-isomerase (MNXR55894_i), EC 5.3.1.20, 5.3.1.6
   D-ribulose 5-phosphate(2-) <-> D-ribose 5-phosphate  (intracellular)
   Genes: ANH9381_1873 or MetaCyc_GHNV_1795_MONOMER

11. D-Ribulose-5-phosphate 3-epimerase (MNXR4653_i), EC 5.1.3.1
   D-xylulose 5-phosphate(2-) <-> D-ribulose 5-phosphate(2-)  (intracellular)
   Genes: ANH9381_0688 or MetaCyc_GHNV_662_MONOMER

12. 6-phospho-D-gluconate:NADP+ 2-oxidoreductase (decarboxylating) (MNXR2793_i), EC 1.1.1.-, 1.1.1.44
   CO(2) + D-ribulose 5-phosphate(2-) + NADPH <-> 6-phosphonatooxy-D-gluconate + NADP(+)  (intracellular)
   Genes: ANH9381_0860 or MetaCyc_GHNV_831_MONOMER

13. 6-Phospho-D-glucono-1,5-lactone lactonohydrolase (MNXR4190_i), EC 3.1.1.31
   H2O + 6-O-phosphono-D-glucono-1,5-lactone <-> H(+) + 6-phosphonatooxy-D-gluconate  (intracellular)
   Genes: ANH9381_0866 or MetaCyc_GHNV_837_MONOMER

14. ATP:D-Gluconate 6-phosphotransferase (MNXR2794_i), EC 2.7.1.12
   H(+) + 6-phosphonatooxy-D-gluconate + ADP <-> ATP + D-gluconate  (intracellular)
   Genes: ANH9381_2108

15. D-glucose-6-phosphate:NADP+ 1-oxidoreductase (MNXR2456_i), EC 1.1.1.49
   H(+) + 6-O-phosphono-D-glucono-1,5-lactone + NADPH <-> NADP(+) + beta-D-glucose 6-phosphate(2-)  (intracellular)
   Genes: ANH9381_0867 or MetaCyc_GHNV_838_MONOMER

16. alpha-D-Glucose 6-phosphate ketol-isomerase (MNXR6501_i), EC 5.1.3.15, 5.3.1.9
   alpha-D-glucose 6-phosphate(2-) <-> beta-D-glucose 6-phosphate(2-)  (intracellular)
   Genes: ANH9381_1321 or ANH9381_2055

17. D-glyceraldehyde 3-phosphate:NADP+ oxidoreductase (MNXR6972_i), EC 1.2.1.9
   H2O + NADP(+) + D-glyceraldehyde 3-phosphate <-> 2 H(+) + 3-phospho-D-glycerate + NADPH  (intracellular)
   Genes: MetaCyc_GHNV_1740_MONOMER

18. D-Fructose 6-phosphate:D-glyceraldehyde-3-phosphate glycolaldehyde transferase (MNXR35646_i), EC 2.2.1.1
   D-xylulose 5-phosphate(2-) + D-erythrose 4-phosphate(2-) <-> D-glyceraldehyde 3-phosphate + beta-D-fructofuranose 6-phosphate(2-)  (intracellular)
   Genes: ANH9381_0593 or ANH9381_2025 or ANH9381_2026 or MetaCyc_GHNV_568_MONOMER or MetaCyc_GHNV_1941_MONOMER

19. sedoheptulose-7-phosphate:D-glyceraldehyde-3-phosphate glyceronetransferase (MNXR35645_i), EC 2.2.1.2
   D-erythrose 4-phosphate(2-) + beta-D-fructofuranose 6-phosphate(2-) <-> sedoheptulose 7-phosphate(2-) + D-glyceraldehyde 3-phosphate  (intracellular)
   Genes: ANH9381_0592 or MetaCyc_GHNV_567_MONOMER or MetaCyc_GHNV_1066_MONOMER

20. ATP:D-fructose-6-phosphate 1-phosphotransferase (MNXR39694_i), EC 2.7.1.11
   H(+) + D-fructofuranose 1,6-bisphosphate(4-) + ADP <-> ATP + beta-D-fructofuranose 6-phosphate(2-)  (intracellular)
   Genes: ANH9381_0141 or ANH9381_0095 or ANH9381_0634 or MetaCyc_GHNV_132_MONOMER or MetaCyc_GHNV_134_MONOMER

21. D-Fructose-1,6-bisphosphate 1-phosphohydrolase (MNXR39683_i), EC 3.1.3.11
   H2O + D-fructofuranose 1,6-bisphosphate(4-) <-> beta-D-fructofuranose 6-phosphate(2-) + phosphate  (intracellular)
   Genes: ANH9381_0095 or ANH9381_0634 or ANH9381_0141 or MetaCyc_GHNV_88_MONOMER or MetaCyc_GHNV_608_MONOMER

22. alpha-D-Glucose 6-phosphate ketol-isomerase (MNXR35757_i), EC 5.3.1.9
   beta-D-fructofuranose 6-phosphate(2-) <-> alpha-D-glucose 6-phosphate(2-)  (intracellular)
   Genes: ANH9381_1321 or MetaCyc_GHNV_1278_MONOMER

23. ADP:D-fructose-6-phosphate 1-phosphotransferase (MNXR39702_i), EC 2.7.1.146
   H(+) + AMP + D-fructofuranose 1,6-bisphosphate(4-) <-> ADP + beta-D-fructofuranose 6-phosphate(2-)  (intracellular)
   Genes: ANH9381_0095 or ANH9381_0141 or ANH9381_0634

24. ATP:(R)-glycerate 2-phosphotransferase (MNXR2757_i), EC 2.7.1.165, 2.7.1.31
   H(+) + 2-phospho-D-glycerate + ADP <-> D-glycerate + ATP  (intracellular)
   Genes: MetaCyc_GHNV_234_MONOMER

Genes: ANH9381_0677, MetaCyc_GHNV_345_MONOMER, MetaCyc_GHNV_651_MONOMER, MetaCyc_GHNV_1673_MONOMER, ANH9381_0141, ANH9381_0095, ANH9381_0634, MetaCyc_GHNV_132_MONOMER, MetaCyc_GHNV_134_MONOMER, MetaCyc_GHNV_88_MONOMER, MetaCyc_GHNV_608_MONOMER, ANH9381_1321, MetaCyc_GHNV_1278_MONOMER, ANH9381_2055, ANH9381_1876, ANH9381_0299, ANH9381_0604, MetaCyc_GHNV_578_MONOMER, ANH9381_2163, MetaCyc_GHNV_2072_MONOMER, ANH9381_0593, ANH9381_2025, ANH9381_2026, MetaCyc_GHNV_568_MONOMER, MetaCyc_GHNV_1941_MONOMER, ANH9381_1873, MetaCyc_GHNV_1795_MONOMER, ANH9381_0688, MetaCyc_GHNV_662_MONOMER, ANH9381_0860, MetaCyc_GHNV_831_MONOMER, ANH9381_0866, MetaCyc_GHNV_837_MONOMER, ANH9381_0867, MetaCyc_GHNV_838_MONOMER, ANH9381_1879, MetaCyc_GHNV_1801_MONOMER, ANH9381_2108, ANH9381_0592, MetaCyc_GHNV_567_MONOMER, MetaCyc_GHNV_1066_MONOMER, MetaCyc_GHNV_1740_MONOMER, MetaCyc_GHNV_234_MONOMER, MetaCyc_GHNV_448_MONOMER